One subsystem of Generated by homology with MetaCyc database (JunGeng/Microbiota-D3), a genome-scale metabolic model of Dorea formicigenerans ATCC 27755: 8 reactions and 9 genes.

- D-glyceraldehyde 3-phosphate + H+ + pyruvate → CO2 + 1-deoxy-D-xylulose 5-phosphate in the system. 1-deoxy-D-xylulose-5-phosphate synthase;1-deoxy-D-xylulose 5-phosphate synthase;1-deoxyxylulose-5-phosphate synthase (EC 2.2.1.7), encoded by dxs or NQ560_RS13435 or NQ560_RS04505.
- 2-C-methyl-D-erythritol 4-phosphate + NADP+ ⇌ 1-deoxy-D-xylulose 5-phosphate + NADPH + H+ in the system. 1-deoxy-D-xylulose 5-phosphate reductoisomerase;1-deoxy-D-ribulose 5-phosphate reductoisomerase (EC 1.1.1.267), encoded by NQ560_RS09270.
- 2-C-methyl-D-erythritol 4-phosphate + CTP + H+ → 4-(cytidine 5'-diphospho)-2-C-methyl-D-erythritol + diphosphate in the system. 2-C-methyl-D-erythritol 4-phosphate cytidylyltransferase;4-diphosphocytidyl-2C-methyl-D-erythritol synthase (EC 2.7.7.60), encoded by ispD.
- 4-(cytidine 5'-diphospho)-2-C-methyl-D-erythritol + ATP → 2-phospho-4-(cytidine 5'-diphospho)-2-C-methyl-D-erythritol + ADP + H+ in the system. 4-(cytidine 5'-diphospho)-2-C-methyl-D-erythritol kinase;4-diphosphocytidyl-2-C-methyl-D-erythritol kinase (EC 2.7.1.148), encoded by ispE.
- 2-phospho-4-(cytidine 5'-diphospho)-2-C-methyl-D-erythritol → 2-C-methyl-D-erythritol-2,4-cyclodiphosphate + CMP in the system. 2-C-methyl-D-erythritol 2,4-cyclodiphosphate synthase;2C-methyl-D-erythritol 2,4-cyclodiphosphate synthase (EC 4.6.1.12), encoded by ispF.
- 2-C-methyl-D-erythritol-2,4-cyclodiphosphate + Reduced-flavodoxins → (E)-4-hydroxy-3-methylbut-2-en-1-yl diphosphate + Oxidized-flavodoxins + H+ + H2O in the system. 1-hydroxy-2-methyl-2-(E)-butenyl 4-diphosphate synthase (EC 1.17.7.3), encoded by ispG.
- (E)-4-hydroxy-3-methylbut-2-en-1-yl diphosphate + 2 H+ + 2 Reduced-ferredoxins → isopentenyl diphosphate + 2 Oxidized-ferredoxins + H2O in the system. isopentenyl-diphosphate:NAD(P)+ oxidoreductase (EC 1.17.7.4), encoded by ispH.
- (E)-4-hydroxy-3-methylbut-2-en-1-yl diphosphate + 2 H+ + 2 Reduced-ferredoxins → dimethylallyl diphosphate + 2 Oxidized-ferredoxins + H2O in the system. dimethylallyl-diphosphate:NAD(P)+ oxidoreductase (EC 1.17.7.4), encoded by ispH.

Genes: ispH, ispG, ispF, dxs, NQ560_RS13435, NQ560_RS04505, NQ560_RS09270, ispD, ispE

Subsystem: methylerythritol phosphate pathway I